FigS1_workspace (cristalzucsd/Achromobacter_xylosoxidans): Transport, Outer Membrane Porin
Organism: Achromobacter
93 reactions and 38 genes.

- Meso-2,6-Diaminoheptanedioate [extracellular space] <-> Meso-2,6-Diaminoheptanedioate [periplasm]. Meso-2,6-Diaminoheptanedioate transport via diffusion (extracellular to periplasm), encoded by 222.273.peg.480.
- Acetate [extracellular space] <-> Acetate [periplasm]. Acetate transport via diffusion (extracellular to periplasm), encoded by 222.273.peg.1419.
- L-Glutamate [extracellular space] <-> L-Glutamate [periplasm]. L-glutamate transport via diffusion (extracellular to periplasm), no gene assigned.
- Glycine [extracellular space] <-> Glycine [periplasm]. Glycine transport via diffusion (extracellular to periplasm), no gene assigned.
- Glycerol [extracellular space] <-> Glycerol [periplasm]. Glycerol transport via diffusion (extracellular to periplasm), no gene assigned.
- H+ [extracellular space] <-> H+ [periplasm]. Proton transport via diffusion (extracellular to periplasm), no gene assigned.
- H2O [extracellular space] <-> H2O [periplasm]. H2O transport via diffusion (extracellular to periplasm), no gene assigned.
- D-Galactonate [extracellular space] <-> D-Galactonate [periplasm]. D-galactonate transport via diffusion (extracellular to periplasm), encoded by 222.273.peg.1915 or 222.273.peg.5344 or 222.273.peg.3782 or 222.273.peg.4146.
- D-Glucosamine [extracellular space] <-> D-Glucosamine [periplasm]. D-glucosamine transport via diffusion (extracellular to periplasm), no gene assigned.
- Gamma-butyrobetaine [extracellular space] <-> Gamma-butyrobetaine [periplasm]. Gamma-butyrobetaine transport via diffusion (extracellular to periplasm), encoded by 222.273.peg.1365.
- L-Lactate [extracellular space] <-> L-Lactate [periplasm]. L-lactate transport via diffusion (extracellular to periplasm), no gene assigned.
- L-Histidine [extracellular space] <-> L-Histidine [periplasm]. L-histidine transport via diffusion (extracellular to periplasm), encoded by 222.273.peg.828.
- Hexanoate (n-C6:0) [extracellular space] <-> Hexanoate (n-C6:0) [periplasm]. Hexanoate transport via diffusion (extracellular to periplasm), no gene assigned.
- Hypoxanthine [extracellular space] <-> Hypoxanthine [periplasm]. Hypoxanthine transport via diffusion (extracellular to periplasm), no gene assigned.
- L-Isoleucine [extracellular space] <-> L-Isoleucine [periplasm]. L-isoleucine transport via diffusion (extracellular to periplasm), no gene assigned.
- Myo-Inositol [extracellular space] <-> Myo-Inositol [periplasm]. Inositol transport via diffusion (extracellular to periplasm), encoded by 222.273.peg.824.
- Potassium [extracellular space] <-> Potassium [periplasm]. Potassium transport via diffusion (extracellular to periplasm), no gene assigned.
- D-Gluconate [extracellular space] <-> D-Gluconate [periplasm]. D-gluconate transport via diffusion (extracellular to periplasm), no gene assigned.
- L-Glutamine [extracellular space] <-> L-Glutamine [periplasm]. L-glutamine transport via diffusion (extracellular to periplasm), no gene assigned.
- O2 [extracellular space] <-> O2 [periplasm]. Oxygen transport via diffusion (extracellular to periplasm), no gene assigned.
- L-Aspartate [extracellular space] <-> L-Aspartate [periplasm]. L-aspartate transport via diffusion (extracellular to periplasm), no gene assigned.
- L-Phenylalanine [extracellular space] <-> L-Phenylalanine [periplasm]. L-phenylalanine transport via diffusion (extracellular to periplasm), no gene assigned.
- Phosphate [extracellular space] <-> Phosphate [periplasm]. Phosphate transport via diffusion (extracellular to periplasm), no gene assigned.
- L-Lysine [extracellular space] <-> L-Lysine [periplasm]. L-lysine transport via diffusion (extracellular to periplasm), no gene assigned.
- D-Fructose [extracellular space] <-> D-Fructose [periplasm]. D-fructose transport via diffusion (extracellular to periplasm), no gene assigned.
- Fumarate [extracellular space] <-> Fumarate [periplasm]. Fumarate transport via diffusion (extracellular to periplasm), no gene assigned.
- Fe2+ [extracellular space] <-> Fe2+ [periplasm]. Iron (II) transport via diffusion (extracellular to periplasm), encoded by 222.273.peg.3495 or 222.273.peg.1556.
- Nitrite [extracellular space] <-> Nitrite [periplasm]. Nitrite transport via diffusion (extracellular to periplasm), encoded by 222.273.peg.2779 or 222.273.peg.2780.
- (R)-Pantothenate [extracellular space] <-> (R)-Pantothenate [periplasm]. Pantothenate transport via diffusion (extracellular to periplasm), no gene assigned.
- Urea [extracellular space] <-> Urea [periplasm]. Urea transport via diffusion (extracellular to periplasm), no gene assigned.
- L-Valine [extracellular space] <-> L-Valine [periplasm]. L-valine transport via diffusion (extracellular to periplasm), no gene assigned.
- Phosphonate [extracellular space] <-> Phosphonate [periplasm]. Phosphonate transport via diffusion (extracellular to periplasm), encoded by 222.273.peg.3833.
- L-Serine [extracellular space] <-> L-Serine [periplasm]. L-serine transport via diffusion (extracellular to periplasm), no gene assigned.
- Nitric oxide [extracellular space] <-> Nitric oxide [periplasm]. Nitric oxide transport via diffusion (extracellular to periplasm), no gene assigned.
- Nitrous oxide [extracellular space] <-> Nitrous oxide [periplasm]. Nitrious oxide transport via diffusion (extracellular to periplasm), no gene assigned.
- Phenethylamine [extracellular space] <-> Phenethylamine [periplasm]. Phenethylamine transport via diffusion (extracellular to periplasm), no gene assigned.
- Sulfite [extracellular space] <-> Sulfite [periplasm]. Sulfite transport via diffusion (extracellular to periplasm), encoded by 222.273.peg.4734.
- Sulfate [extracellular space] <-> Sulfate [periplasm]. Sulfate transport via diffusion (extracellular to periplasm), no gene assigned.
- Succinate [extracellular space] <-> Succinate [periplasm]. Succinate transport via diffusion (extracellular to periplasm), no gene assigned.
- Citrate [extracellular space] <-> Citrate [periplasm]. Citrate transport via diffusion (extracellular to periplasm), encoded by 222.273.peg.1272.
- D-Methionine [extracellular space] <-> D-Methionine [periplasm]. D-methionine transport via diffusion (extracellular to periplasm), encoded by 222.273.peg.366 or 222.273.peg.643.
- L-Methionine [extracellular space] <-> L-Methionine [periplasm]. L-methionine transport via diffusion (extracellular to periplasm), no gene assigned.
- Sodium [extracellular space] <-> Sodium [periplasm]. Sodium transport via diffusion (extracellular to periplasm), encoded by 222.273.peg.4948.
- Molybdate [extracellular space] <-> Molybdate [periplasm]. Molybdate transport via diffusion (extracellular to periplasm), encoded by 222.273.peg.4910.
- Nickel [extracellular space] <-> Nickel [periplasm]. Nickel transport via diffusion (extracellular to periplasm), no gene assigned.
- Nicotinate [extracellular space] <-> Nicotinate [periplasm]. Nicotinic acid transport via diffusion (extracellular to periplasm), no gene assigned.
- Ammonium [extracellular space] <-> Ammonium [periplasm]. Ammonia transport via diffusion (extracellular to periplasm), no gene assigned.
- Hydrogen peroxide [extracellular space] <-> Hydrogen peroxide [periplasm]. Hydrogen peroxide transport via diffusion (external), no gene assigned.
- Adenine [extracellular space] <-> Adenine [periplasm]. Adenine transport via diffusion (extracellular to periplasm), encoded by 222.273.peg.5087.
- L-Alanine [extracellular space] <-> L-Alanine [periplasm]. L-alanine transport via diffusion (extracellular to periplasm), no gene assigned.
- L-Arabinose [extracellular space] <-> L-Arabinose [periplasm]. L-arabinose transport via diffusion (extracellular to periplasm), encoded by 222.273.peg.1595.
- L-Ascorbate [extracellular space] <-> L-Ascorbate [periplasm]. L-ascorbate transport via diffusion (extracellular to periplasm), no gene assigned.
- Butyrate (n-C4:0) [extracellular space] <-> Butyrate (n-C4:0) [periplasm]. Butyrate transport via diffusion (extracellular to periplasm), no gene assigned.
- Iron (Fe3+) [extracellular space] <-> Iron (Fe3+) [periplasm]. Iron (III) transport via diffusion (extracellular to periplasm), no gene assigned.
- Magnesium [extracellular space] <-> Magnesium [periplasm]. Magnesium (Mg+2) transport via diffusion (extracellular to periplasm), encoded by 222.273.peg.4332.
- Zinc [extracellular space] <-> Zinc [periplasm]. Zinc (Zn+2) transport via diffusion (extracellular to periplasm), no gene assigned.
- Cadmium [extracellular space] <-> Cadmium [periplasm]. Cadmium (Cd+2) transport via diffusion (extracellular to periplasm), encoded by 222.273.peg.5387.
- CO2 [extracellular space] <-> CO2 [periplasm]. CO2 transport via diffusion (extracellular to periplasm), no gene assigned.
- Co2+ [extracellular space] <-> Co2+ [periplasm]. Cobalt (Co+2) transport via diffusion (extracellular to periplasm), no gene assigned.
- Cytosine [extracellular space] <-> Cytosine [periplasm]. Cytosine transport via diffusion (extracellular to periplasm), no gene assigned.
- Xanthosine [extracellular space] <-> Xanthosine [periplasm]. Xanthosine transport via diffusion (extracellular to periplasm), encoded by 222.273.peg.4646.
- L-Cysteine [extracellular space] <-> L-Cysteine [periplasm]. L-cysteine transport via diffusion (extracellular to periplasm), no gene assigned.
- Hydrogen sulfide [extracellular space] <-> Hydrogen sulfide [periplasm]. H2s transport via diffusion (extracellular to periplasm), no gene assigned.
- CMP [extracellular space] <-> CMP [periplasm]. CMP transport via diffusion (extracellular to periplasm), encoded by 222.273.peg.4932 or 222.273.peg.2805 or 222.273.peg.4795 or 222.273.peg.2249.
- Copper [extracellular space] <-> Copper [periplasm]. Copper (Cu+2) transport via diffusion (extracellular to periplasm), no gene assigned.
- Chloride [extracellular space] <-> Chloride [periplasm]. Chloride (Cl-1) transport via diffusion (extracellular to periplasm), no gene assigned.
- Manganese [extracellular space] <-> Manganese [periplasm]. Manganese (Mn+2) transport via diffusion (extracellular to periplasm), no gene assigned.
- Superoxide anion [extracellular space] <-> Superoxide anion [periplasm]. Superoxide anion transport via diffusion (extracellular to periplasm), encoded by 222.273.peg.4993.
- O-Acetyl-L-serine [extracellular space] <-> O-Acetyl-L-serine [periplasm]. O-Acetyl-L-serine transport via diffusion (extracellular to periplasm), encoded by 222.273.peg.1543 or 222.273.peg.675.
- L-Malate [extracellular space] <-> L-Malate [periplasm]. Malate transport via diffusion (extracellular to periplasm), no gene assigned.
- Thiamin [extracellular space] <-> Thiamin [periplasm]. Thiamine transport via diffusion (extracellular to periplasm), no gene assigned.
- L-Proline [extracellular space] <-> L-Proline [periplasm]. L-proline transport via diffusion (extracellular to periplasm), no gene assigned.
- L-Asparagine [extracellular space] <-> L-Asparagine [periplasm]. L-asparagine transport via diffusion (extracellular to periplasm), no gene assigned.
- Calcium [extracellular space] <-> Calcium [periplasm]. Calcium (Ca+2) transport via diffusion (extracellular to periplasm) (EC 3.6.3.8), no gene assigned.
- L-Galactonate [extracellular space] <-> L-Galactonate [periplasm]. L-galactonate transport via diffusion (extracellular to periplasm), encoded by 222.273.peg.4618.
- D-Malate [extracellular space] <-> D-Malate [periplasm]. D-Malate transport via diffusion (extracellular to periplasm), no gene assigned.
- Tungstate [extracellular space] <-> Tungstate [periplasm]. Tungstate transport via diffusion (extracellular to periplasm), encoded by 222.273.peg.4548.
- Methanol [extracellular space] <-> Methanol [periplasm]. Methanol transport via diffusion (extracellular to periplasm), no gene assigned.
- Tetracycline [extracellular space] <-> Tetracycline [periplasm]. Tetracycline transport via diffusion (extracellular to periplasm), encoded by 222.273.peg.5185.
- D-tartrate [extracellular space] <-> D-tartrate [periplasm]. D-tartrate transport via diffusion (extracellular to periplasm), encoded by 222.273.peg.5047.
- Biotin [extracellular space] <-> Biotin [periplasm]. Biotin transport via diffusion (extracellular to periplasm), encoded by 222.273.peg.5588.
- Pyridoxal [extracellular space] <-> Pyridoxal [periplasm]. Pyridoxal transport via diffusion (extracellular), no gene assigned.
- Quinate [extracellular space] <-> Quinate [periplasm]. Quinate transport via diffusion (extracellular to periplasm), encoded by 222.273.peg.203.
- Nitrate [extracellular space] <-> Nitrate [periplasm]. Nitrate transport via diffusion (extracellular to periplasm), no gene assigned.
- Allantoin [extracellular space] <-> Allantoin [periplasm]. Allantoin transport via diffusion (extracellular to periplasm), no gene assigned.
- Ornithine [extracellular space] <-> Ornithine [periplasm]. Ornithine transport via diffusion (extracellular to periplasm), no gene assigned.
- D-Glucose [extracellular space] <-> D-Glucose [periplasm]. Glucose transport via diffusion (extracellular to periplasm), no gene assigned.
- (S)-Propane-1,2-diol [extracellular space] <-> (S)-Propane-1,2-diol [periplasm]. (S)-Propane-1,2-diol transport via diffusion (extracellular to periplasm), no gene assigned.
- 2-Oxoglutarate [extracellular space] <-> 2-Oxoglutarate [periplasm]. Alpha-ketoglutarate transport via diffusion (extracellular to periplasm), no gene assigned.
- Propionate (n-C3:0) [extracellular space] <-> Propionate (n-C3:0) [periplasm]. Propionate transport via diffusion, no gene assigned.
- L-Threonine [extracellular space] <-> L-Threonine [periplasm]. L-threonine transport via diffusion (extracellular to periplasm), no gene assigned.
- Acetoacetate [extracellular space] <-> Acetoacetate [periplasm]. Acetoacetate transport via diffusion (extracellular to periplasm), no gene assigned.
- Pyruvate [extracellular space] <-> Pyruvate [periplasm]. Pyruvate transport via diffusion (extracellular to periplasm), no gene assigned.

Genes: 222.273.peg.480, 222.273.peg.1419, 222.273.peg.1915, 222.273.peg.5344, 222.273.peg.3782, 222.273.peg.4146, 222.273.peg.1365, 222.273.peg.828, 222.273.peg.824, 222.273.peg.3495, 222.273.peg.1556, 222.273.peg.2779, 222.273.peg.2780, 222.273.peg.3833, 222.273.peg.4734, 222.273.peg.1272, 222.273.peg.366, 222.273.peg.643, 222.273.peg.4948, 222.273.peg.4910, 222.273.peg.5087, 222.273.peg.1595, 222.273.peg.4332, 222.273.peg.5387, 222.273.peg.4646, 222.273.peg.4932, 222.273.peg.2805, 222.273.peg.4795, 222.273.peg.2249, 222.273.peg.4993, 222.273.peg.1543, 222.273.peg.675, 222.273.peg.4618, 222.273.peg.4548, 222.273.peg.5185, 222.273.peg.5047, 222.273.peg.5588, 222.273.peg.203